CoA synthesis in Streptococcus agalactiae GB00900
Subsystem of AGORA2 Streptococcus agalactiae GB00900, a genome-scale metabolic model of Streptococcus agalactiae GB00900, version 2.01. It holds 10 reactions and 11 genes.

- 2-Dehydropantoate ⇌ 3-methyl-2-oxobutanoate + formaldehyde in the cytosol. 2 dehydropantoate formaldehyde lyase 3 methyl 2 oxobutanoate forming, encoded by SAG0352_RS0110875. MetaNetX MNXR7147.
- apoprotein + CoA → acyl carrier protein + H+ + adenosine 3,5-bismonophosphate(4-) in the cytosol. acyl-carrier protein synthase (EC 2.7.8.7), encoded by SAG0352_RS0107070 or (SAG0352_RS0107145 or WP_000448266.1). MetaNetX MNXR81542.
- 2-Dehydropantoate + H+ + NADPH → NADP+ + (R)-Pantoate in the cytosol. 2-dehydropantoate 2-reductase (EC 1.1.1.169), encoded by 1154943.3.483.peg.
- ATP + (R)-Pantothenate → D-4-Phosphopantothenate + ADP + H+ in the cytosol. Pantothenate Kinase (EC 2.7.1.33), encoded by 1154943.3.226_7.peg. Rhea 16376; KEGG R03018; MetaNetX MNXR103050.
- D-4-Phosphopantothenate + ATP + L-cysteine → N-((R)-4-Phosphopantothenoyl)-L-cysteine + AMP + H+ + Diphosphate in the cytosol. Phosphopantothenate-Cysteine Ligase (EC 6.3.2.-, 6.3.2.5), encoded by SAG0352_RS0103925. Rhea 25159; KEGG R04230; MetaNetX MNXR103120.
- N-((R)-4-Phosphopantothenoyl)-L-cysteine + H+ → CO2 + Pantetheine 4-phosphate in the cytosol. Phosphopantothenoylcysteine Decarboxylase (EC 4.1.1.36), encoded by 1154943.3.777.peg. Rhea 16796; KEGG R03269; MetaNetX MNXR103098.
- ATP + H+ + Pantetheine 4-phosphate → Dephospho-CoA + Diphosphate in the cytosol. Phosphopantetheine Adenylyltransferase (Ec 2.7.7.3), encoded by 1154943.3.1594_15.peg. MetaNetX MNXR4514.
- ATP + Dephospho-CoA → ADP + CoA + H+ in the cytosol. Dephospho Coenzyme A Kinase (EC 2.7.1.24), encoded by 1154943.3.1100_12.peg. Rhea 18248; KEGG R00130; MetaNetX MNXR97762.
- ATP + pantetheine ⇌ ADP + H+ + Pantetheine 4-phosphate in the cytosol. ATP:Pantothenate 4-Phosphotransferase (EC 2.7.1.33), encoded by 1154943.3.226_7.peg. MetaNetX MNXR5843.
- D-4-Phosphopantothenate + CTP + L-cysteine → N-((R)-4-Phosphopantothenoyl)-L-cysteine + CMP + H+ + Diphosphate in the cytosol. (R)-4-Phosphopantothenate:L-Cysteine Ligase Ec:6.3.2.5, encoded by 1154943.3.776.peg. MetaNetX MNXR4400.